One subsystem of genome-scale metabolic model for Pseudomonas aeruginosa PAO1 (medeirosfilho1/Integration-paeruginosa), a genome-scale metabolic model of Pseudomonas aeruginosa PAO1: 10 reactions and 13 genes.

reaction | equation | compartment | EC | gene rule | PMID
membrane alanyl aminopeptidase | H2O + Cys-Gly => Glycine + L-Cysteine | cytosol | 3.4.11.1, 3.4.11.2, 3.4.11.23 | (pepN) or (pepA) | -
gamma-L-Glutamyl-L-cysteine:glycine ligase (ADP-forming) | ATP + Glycine + gamma-Glutamylcysteine => ADP + Phosphate + GSH + H+ | cytosol | 6.3.2.3 | gshB | -
glutathione:NADP+ oxidoreductase | NADPH + H+ + Oxidized glutathione <=> NADP + 2 GSH | cytosol | 1.6.4.2, 1.8.1.7 | gor | -
Glutathione:hydrogen-peroxide oxidoreductase | H2O2 + 2 GSH => 2 H2O + Oxidized glutathione | cytosol | 1.11.1.9 | (PA0838) or (PA1287) | -
Glutathione:dehydroascorbate oxidoreductase | 2 GSH + Dehydroascorbate <=> L-Ascorbate + H+ + Oxidized glutathione | cytosol | 1.8.5.1 | null | -
L-Ascorbate:hydrogen-peroxide oxidoreductase | H2O2 + L-Ascorbate + H+ => 2 H2O + Dehydroascorbate | cytosol | 1.11.1.11 | null | -
L-Glutamate:L-cysteine gamma-ligase (ADP-forming) | ATP + L-Glutamate + L-Cysteine => ADP + Phosphate + H+ + gamma-Glutamylcysteine | cytosol | 6.3.2.2 | gshA | -
Glutathione gamma-glutamylaminopeptidase (periplasm) | H2O + GSH => L-Glutamate + Cys-Gly | periplasm | 2.3.2.2, 3.4.19.13 | (PA0164) or (PA0361) or (ggt) | -
Glutathionehydrogen-peroxide oxidoreductase (periplasm) | H2O2 + 2 GSH => 2 H2O + Oxidized glutathione | periplasm | - | PA2826 | -
5-Oxoproline amidohydrolase (ATP-hydrolysing) | 2 H2O + ATP + 5-Oxoproline => ADP + Phosphate + L-Glutamate + H+ | cytosol | 3.5.2.9 | PA1605 | -

Genes: gor, gshB, gshA, pepN, pepA, PA0838, PA1287, PA0164, PA0361, ggt, PA2826, null, PA1605

Subsystem: Glutathione metabolism